Calvin-Benson cycle, pentose phosphate pathway in Arabidopsis thaliana
Subsystem of Arnold2014_WT_Cntl_Loopless_tpt1 (HAHerrmann/FluxSamplingCol0Fum2), a genome-scale metabolic model of Arabidopsis thaliana. It holds 4 reactions and 6 genes.

- Glyceraldehyde 3-phosphate + Fructose 6-phosphate <-> Erythrose 4-phosphate + Xylulose 5-phosphate in the chloroplast. F6P transketolase (EC 2.2.1.1), encoded by 2*(AT3G60750 or AT2G45290).
- Glyceraldehyde 3-phosphate + Sedoheptulose 7-phosphate <-> Xylulose 5-phosphate + Ribose 5-phosphate in the chloroplast. S7P transketolase (EC 2.2.1.1), encoded by 2*(AT3G60750 or AT2G45290).
- Ribose 5-phosphate <-> Ribulose 5-phosphate in the chloroplast. R5P isomerase (EC 5.3.1.6), encoded by 2*(EMB3119).
- Xylulose 5-phosphate <-> Ribulose 5-phosphate in the chloroplast. Ru5P epimerase (EC 5.1.3.1), encoded by 8*(RPE).